638_or_mb1_mdr_rdr_dp_mb2_lib_bz_fix (emmaatlls/git_repository_emma): Heavy Metal Tolerance
Organism: an organism or community that the file does not name
5 reactions and 2 genes.
The model file names no subsystems; reactions are grouped by the subsystem or pathway that their identifiers have in BiGG, VMH, KEGG or MetaCyc, so a group may be only a fragment of its pathway.

- Cadmium [cytosol] + H+ [periplasm] => Cadmium [extracellular space] + H+ [cytosol]. Cadmium  Cd2  transport out via proton antiport  cytosolexternal, encoded by PIEJJB_03185.
- Cadmium [periplasm] + H+ [periplasm] => Cadmium [extracellular space] + H+ [cytosol]. Cadmium  Cd2  transport out via proton antiport  periplasmexternal, encoded by PIEJJB_03185.
- Copper [cytosol] + H+ [periplasm] + Potassium [periplasm] => Copper [periplasm] + H+ [cytosol] + Potassium [cytosol]. Copper  Cu2  transport out via proton antiport  periplasm, encoded by PIEJJB_01557.
- H+ [periplasm] + Zinc [cytosol] => H+ [cytosol] + Zinc [extracellular space]. Zinc  Zn2  transport out via proton antiport  cytosolexternal, encoded by PIEJJB_03185.
- H+ [periplasm] + Zinc [periplasm] => H+ [cytosol] + Zinc [extracellular space]. Zinc  Zn2  transport out via proton antiport  periplasmexternal, encoded by PIEJJB_03185.